m9-EX_fru_e:1.32Context_Model (extrevaro/e-merlin): Fatty acid biosynthesis
Organism: Pseudomonas putida KT2440
9 reactions and 7 genes.
The model file names no subsystems; reactions are grouped by the subsystem or pathway that their identifiers have in BiGG, VMH, KEGG or MetaCyc, so a group may be only a fragment of its pathway.

1. Esterified fatty acid cistrans isomerase  pe161
   Phosphatidylethanolamine (dihexadec-9enoyl, n-C16:1) <-> Phosphatidylethanolamine dihexadec 9E enoyl n C161 trans  (periplasm)
   Genes: PP_2376

2. Esterified fatty acid cistrans isomerase  pe181
   Phosphatidylethanolamine (dioctadec-11-enoyl, n-C18:1) <-> Phosphatidylethanolamine dioctadec 11E enoyl n C181 trans  (periplasm)
   Genes: PP_2376

3. Esterified fatty acid cistrans isomerase  pg161
   Phosphatidylglycerol (dihexadec-9-enoyl, n-C16:1) <-> Phosphatidylglycerol dihexadec 9E enoyl n C161 trans  (periplasm)
   Genes: PP_2376

4. Esterified fatty acid cistrans isomerase  pg181
   Phosphatidylglycerol (dioctadec-11-enoyl, n-C18:1) <-> Phosphatidylglycerol dioctadec 11E enoyl n C181 trans  (periplasm)
   Genes: PP_2376

5. Esterified fatty acid cistrans isomerase  clpn161
   Cardiolipin (tetrahexadec-9-enoyl, n-C16:1) <-> Cardiolipin tetrahexadec 9E enoyl n C161 trans  (periplasm)
   Genes: PP_2376

6. Esterified fatty acid cistrans isomerase  clpn181
   Cardiolipin (tetraoctadec-11-enoyl, n-C18:1) <-> Cardiolipin tetraoctadec 11E enoyl n C181 trans  (periplasm)
   Genes: PP_2376

7. Butyrate Coenzyme A Ligase
   ATP C10H12N5O13P3 + CoA + Decanoate (n-C10:0) -> AMP C10H12N5O7P + Decanoyl-CoA (n-C10:0CoA) + Diphosphate  (cytosol)
   Genes: PP_0763 or PP_3553 or PP_4243 or PP_4549 or PP_4550

8. PE160 desaturase  pe C160  pe C161d9
   2 H+ + 2 NADPH + 2 O2 + Phosphatidylethanolamine (dihexadecanoyl, n-C16:0) -> 4 H2O + 2 NADP+ + Phosphatidylethanolamine (dihexadec-9enoyl, n-C16:1)  (cytosol)
   Genes: PP_0217

9. PG160 desaturase  pg C160  pg C161d9
   2 H+ + 2 NADPH + 2 O2 + Phosphatidylglycerol (dihexadecanoyl, n-C16:0) -> 4 H2O + 2 NADP+ + Phosphatidylglycerol (dihexadec-9-enoyl, n-C16:1)  (cytosol)
   Genes: PP_0217